One subsystem of EMBL GEMs Helicobacter canadensis MIT 98 5491, a genome-scale metabolic model of Helicobacter canadensis MIT 98 5491: 5 reactions and 6 genes.
The model file names no subsystems; reactions are grouped by the subsystem or pathway that their identifiers have in BiGG, VMH, KEGG or MetaCyc, so a group may be only a fragment of its pathway.

1. FRDO, EC 1.18.1.2
   NADP+ + Reduced ferredoxin <-> H+ + NADPH + Oxidized ferredoxin  (cytosol)

2. BC10 new
   2 H+ [cytosol] + 2 Ferricytochrome c-553 [cytosol] + Menaquinol 6 [cytosol] -> 4 H+ [extracellular space] + Menaquinone 6 [cytosol] + 2 Ferrocytochrome c-553 [cytosol]

3. HYDA1
   2 H+ [cytosol] + H2 [extracellular space] + Menaquinone 6 [cytosol] -> 2 H+ [extracellular space] + Menaquinol 6 [cytosol]
   Genes: WP_006655924.1 and WP_006655925.1 and WP_006655927.1 and WP_006656717.1

4. LDH D1
   D-Lactate + Menaquinone 6 -> Pyruvate + Menaquinol 6  (cytosol)
   Genes: WP_006655741.1

5. NADPHQR
   H+ + NADPH + Menaquinone 6 -> NADP+ + Menaquinol 6  (cytosol)
   Genes: WP_006655992.1

Subsystem: Respiratory chain